A KEGG organism pathway
Organism: Marinobacter adhaerens (Prokaryotes > Bacteria > other Gammaproteobacteria > Marinobacter) (part 1 of 2)
The steps and any description are KEGG's general ones. This genome's genes are matched to them by orthology.

[Reaction sequence 1 (genes listed for only part of it)]
Step 1: Catechol <=> 2-Hydroxymuconate semialdehyde. Catechol + Oxygen <=> 2-Hydroxymuconate semialdehyde (R00816, EC 1.13.11.2). Catalysed by catechol 2,3-dioxygenase: HP15_1110, HP15_4031.
Step 2: 2-Hydroxymuconate semialdehyde <=> 2-Hydroxymuconate. 2-Hydroxymuconate semialdehyde + NAD+ + H2O <=> 2-Hydroxymuconate + NADH + H+ (R02762, EC 1.2.1.85). Catalysed by aminomuconate-semialdehyde/2-hydroxymuconate-6-semialdehyde dehydrogenase: betB (HP15_1111), betB (HP15_4032).
Step 3: 2-Hydroxymuconate <=> gamma-Oxalocrotonate (R03966, EC 5.3.2.6). Catalysed by 4-oxalocrotonate tautomerase: nahJ (HP15_1117), nahJ (HP15_4038).
Step 4: gamma-Oxalocrotonate <=> 2-Hydroxy-2,4-pentadienoate. gamma-Oxalocrotonate <=> 2-Hydroxy-2,4-pentadienoate + CO2 (R02602, EC 4.1.1.77). Catalysed by 2-oxo-3-hexenedioate decarboxylase: HP15_1116, HP15_4037.
* Alternative to steps 2-4: 2-Hydroxymuconate semialdehyde <=> 2-Hydroxy-2,4-pentadienoate. 2-Hydroxy-2,4-pentadienoate + Formate <=> 2-Hydroxymuconate semialdehyde + H2O (R02604, EC 3.7.1.9). Catalysed by 2-hydroxymuconate-semialdehyde hydrolase: dmpD (HP15_1112), xylF (HP15_4033).
Step 5: 2-Hydroxy-2,4-pentadienoate <=> 4-Hydroxy-2-oxopentanoate. 2-Hydroxy-2,4-pentadienoate + H2O <=> 4-Hydroxy-2-oxopentanoate (R02601, EC 4.2.1.80). Catalysed by 2-oxopent-4-enoate/cis-2-oxohex-4-enoate hydratase: HP15_1113, HP15_4034.
Step 6: 4-Hydroxy-2-oxopentanoate <=> Pyruvate + Acetaldehyde. Acetaldehyde + Pyruvate <=> 4-Hydroxy-2-oxopentanoate (R00750, EC 4.1.3.39). Catalysed by 4-hydroxy 2-oxovalerate aldolase: HP15_1115, HP15_4036.
Step 7: Acetaldehyde <=> Acetyl-CoA. Acetaldehyde + CoA + NAD+ <=> Acetyl-CoA + NADH + H+ (R00228, EC 1.2.1.10). Catalysed by acetaldehyde dehydrogenase: mhpF (HP15_1114), mhpF (HP15_4035).
Step 8: New starting compound: 4-Methylcatechol <=> 2-Hydroxy-5-methyl-cis,cis-muconic semialdehyde. 4-Methylcatechol + Oxygen <=> 2-Hydroxy-5-methyl-cis,cis-muconic semialdehyde (R05295, EC 1.13.11.2). Catalysed by catechol 2,3-dioxygenase: HP15_1110, HP15_4031.
Step 9: 2-Hydroxy-5-methyl-cis,cis-muconic semialdehyde <=> 2-Hydroxy-5-methyl-cis,cis-muconate. 2-Hydroxy-5-methyl-cis,cis-muconic semialdehyde + NAD+ + H2O <=> 2-Hydroxy-5-methyl-cis,cis-muconate + NADH + H+ (R05353, EC 1.2.1.85). Catalysed by aminomuconate-semialdehyde/2-hydroxymuconate-6-semialdehyde dehydrogenase: betB.
Step 10: 2-Hydroxy-5-methyl-cis,cis-muconate <=> 2-Oxo-5-methyl-cis-muconate (R05389, EC 5.3.2.6). Catalysed by 4-oxalocrotonate tautomerase: nahJ.
Step 11: 2-Oxo-5-methyl-cis-muconate <=> 2-Hydroxy-cis-hex-2,4-dienoate. 2-Oxo-5-methyl-cis-muconate <=> 2-Hydroxy-cis-hex-2,4-dienoate + CO2 (R05374, EC 4.1.1.77). Catalysed by 2-oxo-3-hexenedioate decarboxylase: HP15_1116, HP15_4037.
* Alternative to steps 9-11: 2-Hydroxy-5-methyl-cis,cis-muconic semialdehyde <=> 2-Hydroxy-cis-hex-2,4-dienoate. 2-Hydroxy-5-methyl-cis,cis-muconic semialdehyde + H2O <=> Formate + 2-Hydroxy-cis-hex-2,4-dienoate (R05865, EC 3.7.1.9). Catalysed by 2-hydroxymuconate-semialdehyde hydrolase: dmpD, xylF.
Step 12: 2-Hydroxy-cis-hex-2,4-dienoate <=> 4-Hydroxy-2-oxohexanoic acid. 2-Hydroxy-cis-hex-2,4-dienoate + H2O <=> 4-Hydroxy-2-oxohexanoic acid (R05864, EC 4.2.1.132). Catalysed by 2-oxopent-4-enoate/cis-2-oxohex-4-enoate hydratase: HP15_1113, HP15_4034.
Step 13: 4-Hydroxy-2-oxohexanoic acid <=> Pyruvate + Propanal. Reaction R05298. No gene is listed for this step.
Step 14: Propanal <=> Propanoyl-CoA. Reaction R09097. No gene is listed for this step.

[Reaction sequence 2]
Step 1: Oxaloacetate + Propanoyl-CoA <=> 2-Methylcitrate. 2-Methylcitrate + CoA <=> Propanoyl-CoA + Oxaloacetate + H2O (R00931, EC 2.3.3.5). Catalysed by 2-methylcitrate synthase: HP15_1931.
Step 2: 2-Methylcitrate <=> 2-Methyl-trans-aconitate. 2-Methylcitrate <=> 2-Methyl-trans-aconitate + H2O (R11263, EC 4.2.1.117). Catalysed by 2-methylcitrate dehydratase (2-methyl-trans-aconitate forming): acnA (HP15_1930).
Step 3: 2-Methyl-trans-aconitate <=> (Z)-But-2-ene-1,2,3-tricarboxylate (R11264, EC 5.3.3.-). Catalysed by 2-methylaconitate isomerase: HP15_1929.
* Alternative to steps 2-3: 2-Methylcitrate <=> (Z)-But-2-ene-1,2,3-tricarboxylate. 2-Methylcitrate <=> (Z)-But-2-ene-1,2,3-tricarboxylate + H2O (R04424, EC 4.2.1.79). Catalysed by 2-methylcitrate dehydratase: prpD (HP15_1928).
Step 4: (Z)-But-2-ene-1,2,3-tricarboxylate <=> (2S,3R)-3-Hydroxybutane-1,2,3-tricarboxylate. (2S,3R)-3-Hydroxybutane-1,2,3-tricarboxylate <=> (Z)-But-2-ene-1,2,3-tricarboxylate + H2O (R04425, EC 4.2.1.99). Catalysed by aconitate hydratase 2 / 2-methylisocitrate dehydratase: HP15_2203; aconitate hydratase A / 2-methylisocitrate dehydratase: acnA (HP15_3433).
Step 5: (2S,3R)-3-Hydroxybutane-1,2,3-tricarboxylate <=> Succinate. (2S,3R)-3-Hydroxybutane-1,2,3-tricarboxylate <=> Pyruvate + Succinate (R00409, EC 4.1.3.30). Catalysed by isocitrate/methylisocitrate lyase: HP15_3234; methylisocitrate lyase: prpB2 (HP15_1932).
Step 6: Succinate <=> Fumarate. Quinone + Succinate <=> Hydroquinone + Fumarate (R02164, EC 1.3.5.1). Catalysed by succinate dehydrogenase flavoprotein subunit: sdhA (HP15_1519); succinate dehydrogenase iron-sulfur subunit: HP15_1520; succinate dehydrogenase cytochrome b subunit: HP15_1517; succinate dehydrogenase membrane anchor subunit: HP15_1518.
Step 7: Fumarate <=> (S)-Malate. (S)-Malate <=> Fumarate + H2O (R01082, EC 4.2.1.2). Catalysed by fumarate hydratase, class I: HP15_1143; fumarate hydratase, class II: fumC1 (HP15_3132).
Step 8: (S)-Malate <=> Oxaloacetate. (S)-Malate + Quinone <=> Oxaloacetate + Hydroquinone (R00361, EC 1.1.5.4). Catalysed by malate dehydrogenase (quinone): mqo (HP15_1635), mqo (HP15_3121).

[Reaction sequence 3]
Step 1: L-Aspartate <=> 4-Phospho-L-aspartate. ATP + L-Aspartate <=> ADP + 4-Phospho-L-aspartate (R00480, EC 2.7.2.4). Catalysed by aspartate kinase: HP15_1320, HP15_3856.
Step 2: 4-Phospho-L-aspartate <=> L-Aspartate 4-semialdehyde. L-Aspartate 4-semialdehyde + Orthophosphate + NADP+ <=> 4-Phospho-L-aspartate + NADPH + H+ (R02291, EC 1.2.1.11). Catalysed by aspartate-semialdehyde dehydrogenase: asd (HP15_1831).
Step 3: L-Aspartate 4-semialdehyde <=> L-2,4-Diaminobutanoate. L-Glutamate + L-Aspartate 4-semialdehyde <=> 2-Oxoglutarate + L-2,4-Diaminobutanoate (R06977, EC 2.6.1.76). Catalysed by diaminobutyrate-2-oxoglutarate transaminase: HP15_3855.
Step 4: L-2,4-Diaminobutanoate <=> N(gamma)-Acetyldiaminobutyrate. L-2,4-Diaminobutanoate + Acetyl-CoA <=> N(gamma)-Acetyldiaminobutyrate + CoA (R06978, EC 2.3.1.178). Catalysed by L-2,4-diaminobutyric acid acetyltransferase: ectA (HP15_3854).
Step 5: N(gamma)-Acetyldiaminobutyrate <=> Ectoine. N(gamma)-Acetyldiaminobutyrate <=> H2O + Ectoine (R06979, EC 4.2.1.108). Catalysed by L-ectoine synthase: ectC (HP15_3787).

[Reaction sequence 4]
Step 1: D-Fructose 6-phosphate + D-Glyceraldehyde 3-phosphate <=> D-Erythrose 4-phosphate + D-Xylulose 5-phosphate (R01067, EC 2.2.1.1). Catalysed by transketolase: tkt1 (HP15_2913).
Step 2: D-Erythrose 4-phosphate + D-Fructose 6-phosphate <=> Sedoheptulose 7-phosphate + D-Glyceraldehyde 3-phosphate. Sedoheptulose 7-phosphate + D-Glyceraldehyde 3-phosphate <=> D-Erythrose 4-phosphate + D-Fructose 6-phosphate (R08575, EC 2.2.1.2). Catalysed by transaldolase: tal (HP15_2241).
Step 3: Sedoheptulose 7-phosphate + D-Glyceraldehyde 3-phosphate <=> D-Ribose 5-phosphate + D-Xylulose 5-phosphate (R01641, EC 2.2.1.1). Catalysed by transketolase: tkt1.
Step 4: D-Xylulose 5-phosphate <=> D-Ribulose 5-phosphate. D-Ribulose 5-phosphate <=> D-Xylulose 5-phosphate (R01529, EC 5.1.3.1). Catalysed by ribulose-phosphate 3-epimerase: rpe (HP15_3286).
Step 5: D-Ribulose 5-phosphate <=> D-Ribose 5-phosphate. D-Ribose 5-phosphate <=> D-Ribulose 5-phosphate (R01056, EC 5.3.1.6). Catalysed by ribose 5-phosphate isomerase A: rpiA (HP15_3214).

[Reaction sequence 5]
Step 1: beta-D-Glucose 6-phosphate <=> D-Glucono-1,5-lactone 6-phosphate. beta-D-Glucose 6-phosphate + NADP+ <=> D-Glucono-1,5-lactone 6-phosphate + NADPH + H+ (R02736, EC 1.1.1.363, 1.1.1.49). Catalysed by glucose-6-phosphate 1-dehydrogenase: zwf (HP15_2179).
Step 2: D-Glucono-1,5-lactone 6-phosphate <=> 6-Phospho-D-gluconate. D-Glucono-1,5-lactone 6-phosphate + H2O <=> 6-Phospho-D-gluconate (R02035, EC 3.1.1.31). Catalysed by 6-phosphogluconolactonase: pgl (HP15_2178).
Step 3: 6-Phospho-D-gluconate <=> 2-Dehydro-3-deoxy-6-phospho-D-gluconate. 6-Phospho-D-gluconate <=> 2-Dehydro-3-deoxy-6-phospho-D-gluconate + H2O (R02036, EC 4.2.1.12). Catalysed by phosphogluconate dehydratase: HP15_2174.
Step 4: 2-Dehydro-3-deoxy-6-phospho-D-gluconate <=> D-Glyceraldehyde 3-phosphate + Pyruvate (R05605, EC 4.1.2.14). Catalysed by 2-dehydro-3-deoxyphosphogluconate aldolase / (4S)-4-hydroxy-2-oxoglutarate aldolase: HP15_2177.

[Reaction sequence 6]
Step 1: Benzene <=> Phenol. Benzene + Oxygen + NADH + H+ <=> Phenol + NAD+ + H2O (R10042, EC 1.14.13.244). Catalysed by phenol/toluene 2-monooxygenase (NADH) P3/A3: HP15_4027; phenol/toluene 2-monooxygenase (NADH) P1/A1: HP15_4025; phenol/toluene 2-monooxygenase (NADH) P2/A2: HP15_4026; phenol/toluene 2-monooxygenase (NADH) P4/A4: HP15_4028; phenol/toluene 2-monooxygenase (NADH) P5/A5: HP15_4029; phenol/toluene 2-monooxygenase (NADH) P0/A0: HP15_4024.
Step 2: Phenol <=> Catechol. Phenol + Oxygen + NADH + H+ <=> Catechol + NAD+ + H2O (R10043, EC 1.14.13.244). Catalysed by phenol/toluene 2-monooxygenase (NADH) P3/A3: HP15_4027; phenol/toluene 2-monooxygenase (NADH) P1/A1: HP15_4025; phenol/toluene 2-monooxygenase (NADH) P2/A2: HP15_4026; phenol/toluene 2-monooxygenase (NADH) P4/A4: HP15_4028; phenol/toluene 2-monooxygenase (NADH) P5/A5: HP15_4029; phenol/toluene 2-monooxygenase (NADH) P0/A0: HP15_4024.

[Reaction sequence 7]
Step 1: Acetyl-CoA <=> Acetyl phosphate. Acetyl-CoA + Orthophosphate <=> CoA + Acetyl phosphate (R00230, EC 2.3.1.8). Catalysed by phosphate acetyltransferase: pta (HP15_1498).
Step 2: Acetyl phosphate <=> Acetate. ATP + Acetate <=> ADP + Acetyl phosphate (R00315, EC 2.7.2.1). Catalysed by acetate kinase: HP15_1499.

[Reaction sequence 8 (genes listed for only part of it)]
Step 1: Acetyl-CoA <=> Pyruvate. 2 Reduced ferredoxin + Acetyl-CoA + CO2 + 2 H+ <=> 2 Oxidized ferredoxin + Pyruvate + CoA (R01196, EC 1.2.7.1). Catalysed by pyruvate-ferredoxin/flavodoxin oxidoreductase: HP15_3392. Alternatively: Pyruvate + CoA + Oxidized flavodoxin <=> Acetyl-CoA + CO2 + Reduced flavodoxin (R10866, EC 1.2.8.1). Catalysed by pyruvate-ferredoxin/flavodoxin oxidoreductase: HP15_3392.
Step 2: Pyruvate <=> Phosphoenolpyruvate. ATP + Pyruvate + H2O <=> AMP + Phosphoenolpyruvate + Orthophosphate (R00199, EC 2.7.9.2). Catalysed by pyruvate, water dikinase: ppsA (HP15_2229).
Step 3: Phosphoenolpyruvate <=> Oxaloacetate. Orthophosphate + Oxaloacetate <=> H2O + Phosphoenolpyruvate + CO2 (R00345, EC 4.1.1.31). Catalysed by phosphoenolpyruvate carboxylase: ppc (HP15_795).
* Alternative to steps 2-3: Pyruvate <=> Oxaloacetate. ATP + Pyruvate + HCO3- <=> ADP + Orthophosphate + Oxaloacetate (R00344, EC 6.4.1.1). Catalysed by pyruvate carboxylase subunit A: HP15_3934; pyruvate carboxylase subunit B: pycB (HP15_3935).
Step 4: Oxaloacetate <=> (S)-Malate. Reaction R00342. No gene is listed for this step.
Step 5: (S)-Malate <=> Fumarate. Reaction R01082 (HP15_1143, fumC1), as in step 7 of reaction sequence 2.
Step 6: Fumarate <=> Succinate. Reaction R02164 (sdhA, HP15_1520, HP15_1517, HP15_1518), as in step 6 of reaction sequence 2.
Step 7: Succinate <=> Succinyl-CoA. ATP + Succinate + CoA <=> ADP + Orthophosphate + Succinyl-CoA (R00405, EC 6.2.1.5). Catalysed by succinyl-CoA synthetase alpha subunit: HP15_1525; succinyl-CoA synthetase beta subunit: HP15_1524.
Step 8: Succinyl-CoA <=> 2-Oxoglutarate. Reaction R01197. No gene is listed for this step.
Step 9: 2-Oxoglutarate <=> Isocitrate. Isocitrate + NADP+ <=> 2-Oxoglutarate + CO2 + NADPH + H+ (R00267, EC 1.1.1.42). Catalysed by isocitrate dehydrogenase: HP15_1636, HP15_3800.
Step 10: Isocitrate <=> cis-Aconitate. Isocitrate <=> cis-Aconitate + H2O (R01900, EC 4.2.1.3). Catalysed by aconitate hydratase: acnA; aconitate hydratase 2 / 2-methylisocitrate dehydratase: HP15_2203.
Step 11: cis-Aconitate <=> Citrate. Citrate <=> cis-Aconitate + H2O (R01325, EC 4.2.1.3). Catalysed by aconitate hydratase: acnA; aconitate hydratase 2 / 2-methylisocitrate dehydratase: HP15_2203.
Step 12: Citrate <=> (3S)-Citryl-CoA. Reaction R01322. No gene is listed for this step.
Step 13: (3S)-Citryl-CoA <=> Oxaloacetate + Acetyl-CoA. Reaction R00354. No gene is listed for this step.

[Reaction sequence 9 (genes listed for only part of it)]
Step 1: CO2 + D-Ribulose 1,5-bisphosphate <=> 3-Phospho-D-glycerate. Reaction R00024. No gene is listed for this step.
Step 2: 3-Phospho-D-glycerate <=> 3-Phospho-D-glyceroyl phosphate. ATP + 3-Phospho-D-glycerate <=> ADP + 3-Phospho-D-glyceroyl phosphate (R01512, EC 2.7.2.3). Catalysed by phosphoglycerate kinase: pgk (HP15_2911).
Step 3: 3-Phospho-D-glyceroyl phosphate <=> D-Glyceraldehyde 3-phosphate. D-Glyceraldehyde 3-phosphate + Orthophosphate + NAD+ <=> 3-Phospho-D-glyceroyl phosphate + NADH + H+ (R01061, EC 1.2.1.12). Catalysed by glyceraldehyde 3-phosphate dehydrogenase (phosphorylating): HP15_2175, HP15_2255.
Step 4: D-Glyceraldehyde 3-phosphate <=> Glycerone phosphate (R01015, EC 5.3.1.1). Catalysed by triosephosphate isomerase (TIM): tpiA (HP15_2155), tpiA (HP15_3071).
Step 5: D-Glyceraldehyde 3-phosphate + Glycerone phosphate <=> D-Fructose 1,6-bisphosphate. D-Fructose 1,6-bisphosphate <=> Glycerone phosphate + D-Glyceraldehyde 3-phosphate (R01068, EC 4.1.2.13). Catalysed by fructose-bisphosphate aldolase, class I: aldOB (HP15_1400); fructose-bisphosphate aldolase, class II: HP15_2910.
Step 6: D-Fructose 1,6-bisphosphate <=> D-Fructose 6-phosphate. Reaction R00762. No gene is listed for this step.
Step 7: D-Fructose 6-phosphate + D-Glyceraldehyde 3-phosphate <=> D-Erythrose 4-phosphate + D-Xylulose 5-phosphate. Reaction R01067 (tkt1), as in step 1 of reaction sequence 4.
Step 8: D-Erythrose 4-phosphate + Glycerone phosphate <=> Sedoheptulose 1,7-bisphosphate. Sedoheptulose 1,7-bisphosphate <=> Glycerone phosphate + D-Erythrose 4-phosphate (R01829, EC 4.1.2.13). Catalysed by fructose-bisphosphate aldolase, class I: aldOB; fructose-bisphosphate aldolase, class II: HP15_2910.
Step 9: From the product of step 7: D-Erythrose 4-phosphate + D-Fructose 6-phosphate <=> Sedoheptulose 7-phosphate + D-Glyceraldehyde 3-phosphate. Reaction R08575 (tal), as in step 2 of reaction sequence 4.
Step 10: From the product of step 8: Sedoheptulose 1,7-bisphosphate <=> Sedoheptulose 7-phosphate. Reaction R01845. No gene is listed for this step.
Step 11: Sedoheptulose 7-phosphate + D-Glyceraldehyde 3-phosphate <=> D-Ribose 5-phosphate + D-Xylulose 5-phosphate. Reaction R01641 (tkt1), as in step 3 of reaction sequence 4.
Step 12: D-Ribose 5-phosphate <=> D-Ribulose 5-phosphate. Reaction R01056 (rpiA), as in step 5 of reaction sequence 4.
Step 13: From the product of step 11: D-Xylulose 5-phosphate <=> D-Ribulose 5-phosphate. Reaction R01529 (rpe), as in step 4 of reaction sequence 4.
Step 14: D-Ribulose 5-phosphate <=> D-Ribulose 1,5-bisphosphate. ATP + D-Ribulose 5-phosphate <=> ADP + D-Ribulose 1,5-bisphosphate (R01523, EC 2.7.1.19). Catalysed by phosphoribulokinase: cfxP (HP15_3311).

[Reaction sequence 10 (genes listed for only part of it)]
Step 1: beta-D-Glucose 6-phosphate <=> D-Glucono-1,5-lactone 6-phosphate. Reaction R02736 (zwf), as in step 1 of reaction sequence 5. Alternatively: beta-D-Glucose 6-phosphate + NAD+ <=> D-Glucono-1,5-lactone 6-phosphate + NADH + H+ (R10907, EC 1.1.1.363). Catalysed by glucose-6-phosphate 1-dehydrogenase: zwf.
Step 2: D-Glucono-1,5-lactone 6-phosphate <=> 6-Phospho-D-gluconate. Reaction R02035 (pgl), as in step 2 of reaction sequence 5.
Step 3: 6-Phospho-D-gluconate <=> D-Ribulose 5-phosphate. Reaction R01528 or R10221. No gene is listed for this step.
Step 4: D-Ribulose 5-phosphate <=> D-Xylulose 5-phosphate. Reaction R01529 (rpe), as in step 4 of reaction sequence 4.
Step 5: From the product of step 3: D-Ribulose 5-phosphate <=> D-Ribose 5-phosphate. Reaction R01056 (rpiA), as in step 5 of reaction sequence 4.
Step 6: D-Ribose 5-phosphate + D-Xylulose 5-phosphate <=> Sedoheptulose 7-phosphate + D-Glyceraldehyde 3-phosphate. Reaction R01641 (tkt1), as in step 3 of reaction sequence 4.
Step 7: Sedoheptulose 7-phosphate + D-Glyceraldehyde 3-phosphate <=> D-Erythrose 4-phosphate + D-Fructose 6-phosphate. Reaction R08575 (tal), as in step 2 of reaction sequence 4.
Step 8: D-Erythrose 4-phosphate + D-Xylulose 5-phosphate <=> D-Fructose 6-phosphate + D-Glyceraldehyde 3-phosphate. Reaction R01067 (tkt1), as in step 1 of reaction sequence 4.
Step 9: D-Fructose 6-phosphate <=> alpha-D-Glucose 6-phosphate. alpha-D-Glucose 6-phosphate <=> D-Fructose 6-phosphate (R13199, EC 5.3.1.9). Catalysed by glucose-6-phosphate isomerase: pgi (HP15_322).
Step 10: alpha-D-Glucose 6-phosphate <=> beta-D-Glucose 6-phosphate (R02739, EC 5.1.3.15, 5.3.1.9). Catalysed by glucose-6-phosphate 1-epimerase: HP15_1887; glucose-6-phosphate isomerase: pgi.

[Reaction sequence 11]
Step 1: Phenylacetic acid <=> Phenylacetyl-CoA. ATP + Phenylacetic acid + CoA <=> AMP + Diphosphate + Phenylacetyl-CoA (R02539, EC 6.2.1.30). Catalysed by phenylacetate-CoA ligase: HP15_2696.
Step 2: Phenylacetyl-CoA <=> 2-(1,2-Epoxy-1,2-dihydrophenyl)acetyl-CoA. Phenylacetyl-CoA + Oxygen + NADPH + H+ <=> 2-(1,2-Epoxy-1,2-dihydrophenyl)acetyl-CoA + H2O + NADP+ (R09838, EC 1.14.13.149). Catalysed by ring-1,2-phenylacetyl-CoA epoxidase subunit PaaA: HP15_2697; ring-1,2-phenylacetyl-CoA epoxidase subunit PaaB: HP15_2698; ring-1,2-phenylacetyl-CoA epoxidase subunit PaaC: HP15_2699; ring-1,2-phenylacetyl-CoA epoxidase subunit PaaD: HP15_2700; ring-1,2-phenylacetyl-CoA epoxidase subunit PaaE: HP15_2701.
Step 3: 2-(1,2-Epoxy-1,2-dihydrophenyl)acetyl-CoA <=> 2-Oxepin-2(3H)-ylideneacetyl-CoA (R09837, EC 5.3.3.18). Catalysed by 2-(1,2-epoxy-1,2-dihydrophenyl)acetyl-CoA isomerase: HP15_2692, HP15_4094.
Step 4: 2-Oxepin-2(3H)-ylideneacetyl-CoA <=> 3-Oxo-5,6-dehydrosuberyl-CoA semialdehyde. 2-Oxepin-2(3H)-ylideneacetyl-CoA + H2O <=> 3-Oxo-5,6-dehydrosuberyl-CoA semialdehyde (R09836, EC 3.3.2.12). Catalysed by oxepin-CoA hydrolase / 3-oxo-5,6-dehydrosuberyl-CoA semialdehyde dehydrogenase: HP15_2702.
Step 5: 3-Oxo-5,6-dehydrosuberyl-CoA semialdehyde <=> 3-Oxo-5,6-dehydrosuberyl-CoA. 3-Oxo-5,6-dehydrosuberyl-CoA semialdehyde + NADP+ + H2O <=> 3-Oxo-5,6-dehydrosuberyl-CoA + NADPH + H+ (R09820, EC 1.2.1.91). Catalysed by oxepin-CoA hydrolase / 3-oxo-5,6-dehydrosuberyl-CoA semialdehyde dehydrogenase: HP15_2702.
Step 6: 3-Oxo-5,6-dehydrosuberyl-CoA <=> 5-Carboxy-2-pentenoyl-CoA. 3-Oxo-5,6-dehydrosuberyl-CoA + CoA <=> 5-Carboxy-2-pentenoyl-CoA + Acetyl-CoA (R09839, EC 2.3.1.223). Catalysed by 2-(1,2-epoxy-1,2-dihydrophenyl)acetyl-CoA isomerase: HP15_2692, HP15_4094.
Step 7: 5-Carboxy-2-pentenoyl-CoA <=> (3S)-3-Hydroxyadipyl-CoA. 5-Carboxy-2-pentenoyl-CoA + H2O <=> (3S)-3-Hydroxyadipyl-CoA (R06942, EC 4.2.1.17). Catalysed by 3-hydroxyacyl-CoA dehydrogenase / enoyl-CoA hydratase / 3-hydroxybutyryl-CoA epimerase: fadJ (HP15_1232); 3-hydroxyacyl-CoA dehydrogenase / enoyl-CoA hydratase / 3-hydroxybutyryl-CoA epimerase / enoyl-CoA isomerase: HP15_1512.
Step 8: (3S)-3-Hydroxyadipyl-CoA <=> 3-Oxoadipyl-CoA. (3S)-3-Hydroxyadipyl-CoA + NAD+ <=> 3-Oxoadipyl-CoA + NADH + H+ (R06941, EC 1.1.1.157, 1.1.1.35). Catalysed by 3-hydroxybutyryl-CoA dehydrogenase: paaH (HP15_2693), mmgB (HP15_48); 3-hydroxyacyl-CoA dehydrogenase / enoyl-CoA hydratase / 3-hydroxybutyryl-CoA epimerase: fadJ; 3-hydroxyacyl-CoA dehydrogenase / enoyl-CoA hydratase / 3-hydroxybutyryl-CoA epimerase / enoyl-CoA isomerase: HP15_1512.
Step 9: 3-Oxoadipyl-CoA <=> Succinyl-CoA. Succinyl-CoA + Acetyl-CoA <=> CoA + 3-Oxoadipyl-CoA (R00829, EC 2.3.1.16, 2.3.1.174). Catalysed by acetyl-CoA acyltransferase: HP15_1513, HP15_49; 3-oxoadipyl-CoA thiolase: HP15_2695.

[Reaction sequence 12]
Step 1: Benzoate <=> (1R,6S)-1,6-Dihydroxycyclohexa-2,4-diene-1-carboxylate. Benzoate + NADH + H+ + Oxygen <=> (1R,6S)-1,6-Dihydroxycyclohexa-2,4-diene-1-carboxylate + NAD+ (R05621, EC 1.14.12.10). Catalysed by benzoate/toluate 1,2-dioxygenase subunit alpha: HP15_1106; benzoate/toluate 1,2-dioxygenase reductase component: HP15_1107.
Step 2: (1R,6S)-1,6-Dihydroxycyclohexa-2,4-diene-1-carboxylate <=> Catechol. (1R,6S)-1,6-Dihydroxycyclohexa-2,4-diene-1-carboxylate + NAD+ <=> Catechol + NADH + CO2 + H+ (R00813, EC 1.3.1.25). Catalysed by dihydroxycyclohexadiene carboxylate dehydrogenase: HP15_1108.
Step 3: New starting compound: Toluate <=> cis-1,2-Dihydroxy-4-methylcyclohexa-3,5-diene-1-carboxylate. Toluate + Oxygen + NADH + H+ <=> cis-1,2-Dihydroxy-4-methylcyclohexa-3,5-diene-1-carboxylate + NAD+ (R05290, EC 1.14.12.-). Catalysed by benzoate/toluate 1,2-dioxygenase subunit alpha: HP15_1106; benzoate/toluate 1,2-dioxygenase reductase component: HP15_1107.
Step 4: cis-1,2-Dihydroxy-4-methylcyclohexa-3,5-diene-1-carboxylate <=> 4-Methylcatechol. cis-1,2-Dihydroxy-4-methylcyclohexa-3,5-diene-1-carboxylate + NAD+ <=> 4-Methylcatechol + CO2 + NADH + H+ (R05292, EC 1.3.1.67). Catalysed by dihydroxycyclohexadiene carboxylate dehydrogenase: HP15_1108.
Step 5: New starting compound: o-Toluate <=> 1,2-Dihydroxy-6-methylcyclohexa-3,5-dienecarboxylate. o-Toluate + Oxygen + NADH + H+ <=> 1,2-Dihydroxy-6-methylcyclohexa-3,5-dienecarboxylate + NAD+ (R05428, EC 1.14.12.-). Catalysed by benzoate/toluate 1,2-dioxygenase subunit alpha: HP15_1106; benzoate/toluate 1,2-dioxygenase reductase component: HP15_1107.
Step 6: 1,2-Dihydroxy-6-methylcyclohexa-3,5-dienecarboxylate <=> 2,3-Dihydroxytoluene. 1,2-Dihydroxy-6-methylcyclohexa-3,5-dienecarboxylate + NAD+ <=> 2,3-Dihydroxytoluene + NADH + CO2 + H+ (R05314, EC 1.3.1.68). Catalysed by dihydroxycyclohexadiene carboxylate dehydrogenase: HP15_1108.
Step 7: New starting compound: m-Methylbenzoate <=> 1,6-Dihydroxy-5-methylcyclohexa-2,4-dienecarboxylate. m-Methylbenzoate + NADH + Oxygen + H+ <=> 1,6-Dihydroxy-5-methylcyclohexa-2,4-dienecarboxylate + NAD+ (R05665, EC 1.14.12.-). Catalysed by benzoate/toluate 1,2-dioxygenase subunit alpha: HP15_1106; benzoate/toluate 1,2-dioxygenase reductase component: HP15_1107.
Step 8: 1,6-Dihydroxy-5-methylcyclohexa-2,4-dienecarboxylate <=> 2,3-Dihydroxytoluene. 1,6-Dihydroxy-5-methylcyclohexa-2,4-dienecarboxylate + NAD+ <=> 2,3-Dihydroxytoluene + CO2 + NADH + H+ (R05309, EC 1.3.1.-). Catalysed by dihydroxycyclohexadiene carboxylate dehydrogenase: HP15_1108.

[Reaction sequence 13 (genes listed for only part of it)]
Step 1: Cyclohexane-1-carboxylate <=> Cyclohexane-1-carbonyl-CoA. Cyclohexane-1-carboxylate + CoA + ATP <=> Cyclohexane-1-carbonyl-CoA + AMP + Diphosphate (R05620, EC 6.2.1.-). Catalysed by cyclohexanecarboxylate-CoA ligase: HP15_4144.
Step 2: Cyclohexane-1-carbonyl-CoA <=> Cyclohex-1-ene-1-carbonyl-CoA. Cyclohexane-1-carbonyl-CoA + Acceptor <=> Cyclohex-1-ene-1-carbonyl-CoA + Reduced acceptor (R05619, EC 1.3.-.-). Catalysed by cyclohexanecarboxyl-CoA dehydrogenase: HP15_4141.
Step 3: Cyclohex-1-ene-1-carbonyl-CoA <=> 2-Hydroxycyclohexane-1-carbonyl-CoA. Reaction R05600. No gene is listed for this step.
Step 4: 2-Hydroxycyclohexane-1-carbonyl-CoA <=> 2-Oxocyclohexane-1-carbonyl-CoA. 2-Hydroxycyclohexane-1-carbonyl-CoA + NAD+ <=> 2-Oxocyclohexane-1-carbonyl-CoA + NADH + H+ (R05582, EC 1.1.1.-). Catalysed by 2-hydroxycyclohexanecarboxyl-CoA dehydrogenase: HP15_4143.
Step 5: 2-Oxocyclohexane-1-carbonyl-CoA <=> Pimeloyl-CoA. 2-Oxocyclohexane-1-carbonyl-CoA + H2O <=> Pimeloyl-CoA (R05592, EC 3.1.2.-). Catalysed by 2-ketocyclohexanecarboxyl-CoA hydrolase: menB (HP15_4142).

[Reaction sequence 14 (genes listed for only part of it)]
Step 1: S,S-Dimethyl-beta-propiothetin <=> 3-(Methylthio)propanoate. Reaction R10333. No gene is listed for this step.
Step 2: 3-(Methylthio)propanoate <=> 3-(Methylthio)propanoyl-CoA. ATP + 3-(Methylthio)propanoate + CoA <=> AMP + Diphosphate + 3-(Methylthio)propanoyl-CoA (R10820, EC 6.2.1.44). Catalysed by 3-(methylthio)propionyl---CoA ligase: HP15_1039.
Step 3: 3-(Methylthio)propanoyl-CoA <=> 3-(Methylthio)acryloyl-CoA. 3-(Methylthio)propanoyl-CoA + Acceptor <=> 3-(Methylthio)acryloyl-CoA + Reduced acceptor (R11130, EC 1.3.99.41). Catalysed by 3-(methylsulfanyl)propanoyl-CoA dehydrogenase: HP15_2478, HP15_2479, HP15_3696.
Step 4: 3-(Methylthio)acryloyl-CoA <=> Methanethiol + Acetaldehyde. Reaction R10936. No gene is listed for this step.

[Further reactions]
* Acetyl-CoA <=> Malonyl-CoA. ATP + Acetyl-CoA + HCO3- <=> ADP + Orthophosphate + Malonyl-CoA (R00742, EC 6.4.1.2). Catalysed by acetyl-CoA carboxylase, biotin carboxylase subunit: HP15_3222; acetyl-CoA carboxylase carboxyl transferase subunit alpha: accA (HP15_1270); acetyl-CoA carboxylase carboxyl transferase subunit beta: HP15_1825; acetyl-CoA carboxylase biotin carboxyl carrier protein: HP15_3221.
* 3-Hydroxypropionyl-CoA <=> Propenoyl-CoA. 3-Hydroxypropionyl-CoA <=> Propenoyl-CoA + H2O (R03045, EC 4.2.1.17). Catalysed by 3-hydroxyacyl-CoA dehydrogenase / enoyl-CoA hydratase / 3-hydroxybutyryl-CoA epimerase: fadJ; 3-hydroxyacyl-CoA dehydrogenase / enoyl-CoA hydratase / 3-hydroxybutyryl-CoA epimerase / enoyl-CoA isomerase: HP15_1512.
* Propenoyl-CoA <=> Propanoyl-CoA. Propanoyl-CoA + NADP+ <=> Propenoyl-CoA + NADPH + H+ (R00919, EC 1.3.1.-). Catalysed by acrylyl-CoA reductase (NADPH): HP15_1797, HP15_3142.
* Crotonoyl-CoA <=> (S)-3-Hydroxybutanoyl-CoA. (S)-3-Hydroxybutanoyl-CoA <=> Crotonoyl-CoA + H2O (R03026, EC 4.2.1.17). Catalysed by 3-hydroxyacyl-CoA dehydrogenase / enoyl-CoA hydratase / 3-hydroxybutyryl-CoA epimerase: fadJ; 3-hydroxyacyl-CoA dehydrogenase / enoyl-CoA hydratase / 3-hydroxybutyryl-CoA epimerase / enoyl-CoA isomerase: HP15_1512.
* (S)-3-Hydroxybutanoyl-CoA <=> Acetoacetyl-CoA. (S)-3-Hydroxybutanoyl-CoA + NAD+ <=> Acetoacetyl-CoA + NADH + H+ (R01975, EC 1.1.1.35). Catalysed by 3-hydroxyacyl-CoA dehydrogenase / enoyl-CoA hydratase / 3-hydroxybutyryl-CoA epimerase: fadJ; 3-hydroxyacyl-CoA dehydrogenase / enoyl-CoA hydratase / 3-hydroxybutyryl-CoA epimerase / enoyl-CoA isomerase: HP15_1512; 3-hydroxyacyl-CoA dehydrogenase: HP15_3941.
* Acetoacetyl-CoA <=> Acetyl-CoA. 2 Acetyl-CoA <=> CoA + Acetoacetyl-CoA (R00238, EC 2.3.1.16, 2.3.1.9). Catalysed by acetyl-CoA C-acetyltransferase: HP15_1009, HP15_1233, HP15_2344, HP15_2423, phbA (HP15_2996), HP15_3943, atoB (HP15_5); acetyl-CoA acyltransferase: HP15_1513, HP15_49.
* Acetoacetyl-CoA <=> (R)-3-Hydroxybutanoyl-CoA. (R)-3-Hydroxybutanoyl-CoA + NADP+ <=> Acetoacetyl-CoA + NADPH + H+ (R01977, EC 1.1.1.36). Catalysed by acetoacetyl-CoA reductase: HP15_2784.
* (R)-3-Hydroxybutanoyl-CoA <=> Crotonoyl-CoA. (R)-3-Hydroxybutanoyl-CoA <=> Crotonoyl-CoA + H2O (R03027, EC 4.2.1.55). Catalysed by 3-hydroxybutyryl-CoA dehydratase: HP15_852.
* Oxaloacetate + Acetyl-CoA <=> Citrate. Citrate + CoA <=> Acetyl-CoA + H2O + Oxaloacetate (R00351, EC 2.3.3.1, 2.3.3.5). Catalysed by citrate synthase: HP15_1516; 2-methylcitrate synthase: HP15_1931.
* Isocitrate <=> Oxalosuccinate. Isocitrate + NADP+ <=> Oxalosuccinate + NADPH + H+ (R01899, EC 1.1.1.42). Catalysed by isocitrate dehydrogenase: HP15_1636, HP15_3800.
* Oxalosuccinate <=> 2-Oxoglutarate. Oxalosuccinate <=> 2-Oxoglutarate + CO2 (R00268, EC 1.1.1.42). Catalysed by isocitrate dehydrogenase: HP15_1636, HP15_3800.
* 2-Oxoglutarate <=> L-Glutamate. L-Glutamate + NADP+ + H2O <=> 2-Oxoglutarate + Ammonia + NADPH + H+ (R00248, EC 1.4.1.13). Catalysed by glutamate synthase (NADPH) large chain: HP15_482; glutamate synthase (NADPH) small chain: HP15_483.
* 5-Aminopentanoate <=> 5-Oxopentanoate. 5-Aminopentanoate + 2-Oxoglutarate <=> 5-Oxopentanoate + L-Glutamate (R02274, EC 2.6.1.48). Catalysed by 4-aminobutyrate aminotransferase / (S)-3-amino-2-methylpropionate transaminase / 5-aminovalerate transaminase: gabT (HP15_3708).
* 5-Oxopentanoate <=> Glutarate. 5-Oxopentanoate + NAD+ + H2O <=> Glutarate + NADH + H+ (R02401, EC 1.2.1.20). Catalysed by succinate-semialdehyde dehydrogenase / glutarate-semialdehyde dehydrogenase: HP15_2020, HP15_3404.
* Glutaryl-CoA <=> Crotonoyl-CoA. Glutaryl-CoA + Electron-transferring flavoprotein <=> Crotonoyl-CoA + Reduced electron-transferring flavoprotein + CO2 (R02488, EC 1.3.8.6). Catalysed by glutaryl-CoA dehydrogenase: HP15_3936.
* L-Lysine <=> D-Lysine (R00460, EC 5.1.1.10). Catalysed by amino-acid racemase: HP15_1403.
* Glycine <=> L-Serine. 5,10-Methylenetetrahydrofolate + Glycine + H2O <=> Tetrahydrofolate + L-Serine (R00945, EC 2.1.2.1). Catalysed by glycine hydroxymethyltransferase: HP15_489.
* Hydroxypyruvate <=> D-Glycerate. D-Glycerate + NAD+ <=> Hydroxypyruvate + NADH + H+ (R01388, EC 1.1.1.29, 1.1.1.81). Catalysed by glycerate dehydrogenase: hprA (HP15_2931); glyoxylate/hydroxypyruvate reductase: HP15_3938.
* 2-Phospho-D-glycerate <=> Phosphoenolpyruvate. 2-Phospho-D-glycerate <=> Phosphoenolpyruvate + H2O (R00658, EC 4.2.1.11). Catalysed by enolase 1/2/3: HP15_1274, HP15_2156.
* trans-Cinnamate <=> cis-3-(3-Carboxyethenyl)-3,5-cyclohexadiene-1,2-diol. trans-Cinnamate + Oxygen + NADH + H+ <=> cis-3-(3-Carboxyethenyl)-3,5-cyclohexadiene-1,2-diol + NAD+ (R06783, EC 1.14.12.19). Catalysed by 3-phenylpropionate/trans-cinnamate dioxygenase ferredoxin reductase component: HP15_27.
* Acetate <=> Acetyl-CoA. ATP + Acetate + CoA <=> AMP + Diphosphate + Acetyl-CoA (R00235, EC 6.2.1.1). Catalysed by acetyl-CoA synthetase: HP15_811, HP15_923.
* 10-Formyltetrahydrofolate <=> 5,10-Methenyltetrahydrofolate. 5,10-Methenyltetrahydrofolate + H2O <=> 10-Formyltetrahydrofolate + H+ (R01655, EC 3.5.4.9). Catalysed by methylenetetrahydrofolate dehydrogenase (NADP+) / methenyltetrahydrofolate cyclohydrolase: HP15_2187.
* 5,10-Methenyltetrahydrofolate <=> 5,10-Methylenetetrahydrofolate. 5,10-Methylenetetrahydrofolate + NADP+ <=> 5,10-Methenyltetrahydrofolate + NADPH (R01220, EC 1.5.1.5). Catalysed by methylenetetrahydrofolate dehydrogenase (NADP+) / methenyltetrahydrofolate cyclohydrolase: HP15_2187.
* 5,10-Methylenetetrahydrofolate <=> 5-Methyltetrahydrofolate. 5-Methyltetrahydrofolate + NAD+ <=> 5,10-Methylenetetrahydrofolate + NADH + H+ (R07168, EC 1.5.1.54). Catalysed by methylenetetrahydrofolate reductase (NADH): metF (HP15_2917).
* Maleamate <=> Maleic acid. Maleic acid + Ammonia <=> Maleamate + H2O (R03540, EC 3.5.1.107). Catalysed by maleamate amidohydrolase: HP15_2601.
* 3-Oxopropanoate <=> Acetyl-CoA. 3-Oxopropanoate + CoA + NAD+ <=> Acetyl-CoA + CO2 + NADH + H+ (R00705, EC 1.2.1.18, 1.2.1.27). Catalysed by malonate-semialdehyde dehydrogenase (acetylating) / methylmalonate-semialdehyde dehydrogenase: HP15_2655, aldH6A1 (HP15_906).
* 3-Oxopropanoate <=> Acetyl-CoA. 3-Oxopropanoate + CoA + NADP+ <=> Acetyl-CoA + CO2 + NADPH + H+ (R00706, EC 1.2.1.18). Catalysed by malonate-semialdehyde dehydrogenase (acetylating) / methylmalonate-semialdehyde dehydrogenase: HP15_2655, aldH6A1.
* D-Fructose 6-phosphate <=> D-Fructose 1,6-bisphosphate. ATP + D-Fructose 6-phosphate <=> ADP + D-Fructose 1,6-bisphosphate (R00756, EC 2.7.1.11). Catalysed by ATP-dependent phosphofructokinase / diphosphate-dependent phosphofructokinase: HP15_615.
* Oxaloacetate <=> Phosphoenolpyruvate. ATP + Oxaloacetate <=> ADP + Phosphoenolpyruvate + CO2 (R00341, EC 4.1.1.49). Catalysed by phosphoenolpyruvate carboxykinase (ATP): HP15_3498.
* (S)-Malate <=> Pyruvate + CO2. (S)-Malate + NADP+ <=> Pyruvate + CO2 + NADPH + H+ (R00216, EC 1.1.1.40). Catalysed by malate dehydrogenase (oxaloacetate-decarboxylating)(NADP+): HP15_472.
* Sulfate <=> Adenylyl sulfate. ATP + Sulfate <=> Diphosphate + Adenylyl sulfate (R00529, EC 2.7.7.4). Catalysed by sulfate adenylyltransferase subunit 1: HP15_2463; sulfate adenylyltransferase subunit 2: HP15_2462.
* 3'-Phosphoadenylyl sulfate <=> Sulfite. Thioredoxin + 3'-Phosphoadenylyl sulfate <=> Thioredoxin disulfide + Sulfite + Adenosine 3',5'-bisphosphate (R02021, EC 1.8.4.8). Catalysed by phosphoadenosine phosphosulfate reductase: cysH (HP15_1853).
* Sulfite <=> Hydrogen sulfide. Hydrogen sulfide + 3 NADP+ + 3 H2O <=> Sulfite + 3 NADPH + 3 H+ (R00858, EC 1.8.1.2). Catalysed by sulfite reductase (NADPH) hemoprotein beta-component: HP15_1795.
* Nitrite <=> Ammonia. Ammonia + 3 NAD+ + 2 H2O <=> Nitrite + 3 NADH + 3 H+ (R00787, EC 1.7.1.15). Catalysed by nitrite reductase (NADH) large subunit: HP15_3880; nitrite reductase (NADH) small subunit: HP15_3879.
* Acetaldehyde <=> Acetate. Acetaldehyde + NAD+ + H2O <=> Acetate + NADH + H+ (R00710, EC 1.2.1.3). Catalysed by aldehyde dehydrogenase (NAD+): HP15_3945.
* Acetaldehyde <=> Acetate. Acetaldehyde + NADP+ + H2O <=> Acetate + NADPH + H+ (R00711, EC 1.2.1.-). Catalysed by aldehyde dehydrogenase: HP15_3144.
* Glycolate <=> Glyoxylate. Glycolate + NADP+ <=> Glyoxylate + NADPH + H+ (R00465, EC 1.1.1.79). Catalysed by glyoxylate/hydroxypyruvate reductase: HP15_3938.
* Glycolate <=> Glyoxylate. Glycolate + Oxygen <=> Glyoxylate + Hydrogen peroxide (R00475, EC 1.1.3.15). Catalysed by glycolate dehydrogenase FAD-linked subunit: HP15_3024; glycolate dehydrogenase FAD-binding subunit: HP15_3023; glycolate dehydrogenase iron-sulfur subunit: HP15_3022.
* Glycolate <=> Glyoxylate. Glycolate + Acceptor <=> Glyoxylate + Reduced acceptor (R00476, EC 1.1.99.14). Catalysed by glycolate dehydrogenase FAD-linked subunit: HP15_3024; glycolate dehydrogenase FAD-binding subunit: HP15_3023; glycolate dehydrogenase iron-sulfur subunit: HP15_3022.
* Glycolate <=> Glyoxylate. Glycolate + NAD+ <=> Glyoxylate + NADH + H+ (R00717, EC 1.1.1.29). Catalysed by glycerate dehydrogenase: hprA.
* (S)-Malate <=> Glyoxylate. (S)-Malate + CoA <=> Acetyl-CoA + H2O + Glyoxylate (R00472, EC 2.3.3.9). Catalysed by malate synthase: glcB2 (HP15_2188).
* Pyruvate <=> Phosphoenolpyruvate. ATP + Pyruvate <=> ADP + Phosphoenolpyruvate (R00200, EC 2.7.1.40). Catalysed by pyruvate kinase: pykA (HP15_2176).

Name of this pathway: Microbial metabolism in diverse environments - Marinobacter adhaerens
KEGG pathway mad01120
Class: Pathway map
